Histidine metabolism - Shewanella sp. YLB-09
KEGG pathway shey00340
Organism: Shewanella sp. YLB-09 (Prokaryotes > Bacteria > other Gammaproteobacteria > Shewanella)
Derived from the reference map by orthology, which does not show that the pathway is active here.
Only part of this genome's gene assignments is listed here.
Class: Metabolism > Amino acid metabolism

## Reactions
5-Phospho-alpha-D-ribose 1-diphosphate <=> 1-(5-Phospho-D-ribosyl)-ATP. 1-(5-Phospho-D-ribosyl)-ATP + Diphosphate <=> ATP + 5-Phospho-alpha-D-ribose 1-diphosphate (R01071, EC 2.4.2.17). Catalysed by ATP phosphoribosyltransferase: hisG (FS418_11975).
D-erythro-1-(Imidazol-4-yl)glycerol 3-phosphate => 3-(Imidazol-4-yl)-2-oxopropyl phosphate. D-erythro-1-(Imidazol-4-yl)glycerol 3-phosphate <=> 3-(Imidazol-4-yl)-2-oxopropyl phosphate + H2O (R03457, EC 4.2.1.19). Catalysed by imidazoleglycerol-phosphate dehydratase / histidinol-phosphatase: hisB (FS418_11960).
L-Histidinol phosphate => L-Histidinol. L-Histidinol phosphate + H2O <=> L-Histidinol + Orthophosphate (R03013, EC 3.1.3.15). Catalysed by imidazoleglycerol-phosphate dehydratase / histidinol-phosphatase: hisB.
